One subsystem of AGORA2 Lactobacillus vaginalis ATCC 49540, a genome-scale metabolic model of Lactobacillus vaginalis ATCC 49540, version 2.01: 10 reactions and 11 genes.
Reactions are grouped by the subsystem they have in other AGORA2 strains.

- L-alanine ⇌ D-alanine in the cytoplasm. Alanine Racemase (EC 5.1.1.1), encoded by 525366.3.1611.peg. Rhea 20252; KEGG R00401; MetaNetX MNXR95693.
- 2 D-alanine + ATP → ADP + D-Alanyl-D-alanine + proton + hydrogenphosphate in the cytoplasm. D-alanine--D-alanine ligase (EC 6.3.2.4), no gene assigned. MetaNetX MNXR614.
- N-acetyl-L-aspartate(2-) + Water → Acetate + L-aspartate in the cytoplasm. N-Acetyl-L-Aspartate Amidohydrolase (EC 3.5.1.15), encoded by g.2018.peg.1705. MetaNetX MNXR101806.
- L-aspartate + ATP + L-citrulline → AMP + N(omega)-(L-Arginino)succinate + proton + Diphosphate in the cytoplasm. Argininosuccinate Synthase (EC 6.3.4.5), encoded by 525366.3.935_23.peg. Rhea 10935; KEGG R01954; MetaNetX MNXR95949.
- N(omega)-(L-Arginino)succinate ⇌ L-arginine + Fumarate in the cytoplasm. Argininosuccinate Lyase (EC 4.3.2.1), encoded by 525366.3.145_25.peg or 525366.3.1701_25.peg. Rhea 24023; KEGG R01086; MetaNetX MNXR95948.
- L-aspartate + ATP + L-glutamine + Water → AMP + L-asparagine + L-glutamate + proton + Diphosphate in the cytoplasm. Asparagine Synthase (Glutamine-Hydrolysing) (EC 6.3.5.4), encoded by 525366.3.523_11.peg. Rhea 12231; KEGG R00578; MetaNetX MNXR96059.
- L-asparagine + Water → L-aspartate + Ammonium in the cytoplasm. L-Asparagine Amidohydrolase / Cyanoamino Acid Metabolism / Nitrogen Metabolism Ec:3.5.1.1 Ec:3.5.1.38, encoded by 525366.3.387_16.peg. MetaNetX MNXR81754.
- L-aspartate + ATP + Ammonium → AMP + L-asparagine + proton + Diphosphate in the cytoplasm. asparagine synthetase (EC 6.3.1.1), encoded by 525366.3.543.peg. MetaNetX MNXR81756.
- L-aspartate → Fumarate + Ammonium in the cytoplasm. L-aspartase (EC 4.3.1.1), encoded by 525366.3.peg.734. Rhea 16604; KEGG R00490; MetaNetX MNXR96099.
- 2-Oxoglutarate + L-aspartate ⇌ L-glutamate + Oxaloacetate in the cytoplasm. Aspartate Transaminase (EC 2.6.1.1), encoded by 525366.3.622.peg or 525366.3.85.peg. Rhea 21827; KEGG R00355; MetaNetX MNXR96079.

Subsystem: Alanine and aspartate metabolism